EMBL GEMs Lactococcus lactis subsp lactis Il1403 IL1403: Pyrimidine metabolism
Organism: Lactococcus lactis subsp lactis Il1403 IL1403
4 reactions and 3 genes.
The model file names no subsystems; reactions are grouped by the subsystem or pathway that their identifiers have in BiGG, VMH, KEGG or MetaCyc, so a group may be only a fragment of its pathway.

reaction | equation | compartment | EC | gene rule | PMID
DCMPDA: DCMP deaminase | DCMP + H+ + H2O <=> DUMP + Ammonium | cytosol | 3.5.4.12 | NP_267297.1 | -
PYNP1: Pyrimidine-nucleoside phosphorylase (cytosine) | Cytosine + Alpha-D-Ribose 1-phosphate => Cytidine + Phosphate | cytosol | 2.4.2.2 | NP_267598.1 | -
ITCY: ITP:cytidine 5'-phosphotransferase | Cytidine + ITP => CMP + H+ + IDP | cytosol | 2.7.1.48 | NP_267816.1 | -
URIK3: Uridine kinase (ITP:Uridine) | ITP + Uridine => H+ + IDP + UMP | cytosol | 2.7.1.48 | NP_267816.1 | -

Genes: NP_267297.1, NP_267816.1, NP_267598.1